Starch and sucrose metabolism in Blautia luti
Subsystem of 89014.75 (emmamglass/ProbioticsAndWomensHealth), a genome-scale metabolic model of Blautia luti. It holds 17 reactions and 36 genes.
The model file names no subsystems; reactions are grouped by the subsystem or pathway that their identifiers have in BiGG, VMH, KEGG or MetaCyc, so a group may be only a fragment of its pathway.
Gene identifiers with a prefix, such as rum:CK1_17010, appear to be sequence matches in KEGG and can belong to other species.

- ATP + Glucose-1-phosphate -> ADPglucose + PPi in the cytosol. Adenosine Diphosphate Glucose Pyrophosphorylase (EC 2.7.7.27), encoded by rum:CK1_17010 or rum:CK1_17000 or rgn:RGna_12125 or rum:CK1_17780.
- Maltose + H2O <-> 2 ALPHA-D-GLUCOSE in the cytosol. maltose glucohydrolase (EC 3.2.1.20), encoded by saca:FFV09_16835 or rum:CK1_35610 or est:DN752_13825 or blab:EYS05_16300.
- H2O + Sucrose <-> FRUCTOSE + ALPHA-D-GLUCOSE in the cytosol. R06088 (EC 3.2.1.20, 3.2.1.26, 3.2.1.48), encoded by saca:FFV09_16835 or blab:EYS05_06365 or rum:CK1_35610 or est:DN752_13825 or blab:EYS05_16300.
- Brachiose + H2O <-> beta-D-Glucose + ALPHA-D-GLUCOSE in the cytosol. Isomaltose 6-alpha-D-glucanohydrolase (EC 3.2.1.10), encoded by csh:Closa_0952 or rob:CK5_14090.
- beta-D-Glucose + Glucose-1-phosphate -> beta-Cellobiose + Phosphate in the cytosol. Cellobiose:Phosphate Alpha-D-Glucosyltransferase (EC 2.4.1.20), encoded by rob:CK5_31770 or slu:KE3_1873.
- CELB + H2O <-> 2 beta-D-Glucose in the cytosol. Cellobiose Glucohydrolase (EC 3.2.1.21), encoded by now:GBF35_11770 or rob:CK5_16390 or ere:EUBREC_2820 or pms:KNP414_03467 or rum:CK1_37580 or byl:A4V09_02100 or noa:BKM31_32915.
- maltose-6-phosphate + H2O <-> ALPHA-D-GLUCOSE + 6-O-phosphonato-alpha-D-glucopyranose in the cytosol. Maltose-6'-phosphate 6-phosphoglucohydrolase (EC 3.2.1.122), encoded by elp:P12B_c3817.
- Trehalose 6-phosphate + H2O <-> ALPHA-D-GLUCOSE + 6-O-phosphonato-alpha-D-glucopyranose in the cytosol. Alpha,Alpha-Trehalose-6-Phosphate Phosphoglucohydrolase (EC 3.2.1.122), encoded by elp:P12B_c3817.
- ATP + FRUCTOSE <-> ADP + H+ + 6-O-phosphonato-beta-D-fructofuranose in the cytosol. Hexokinase (EC 2.7.1.1, 2.7.1.4), encoded by blab:EYS05_01115 or rum:CK1_23460.
- D-Glucoside + H2O <-> ROH + D-Glucose in the cytosol. D-Glucoside glucohydrolase (EC 3.2.1.21), encoded by now:GBF35_11770 or rob:CK5_16390 or ere:EUBREC_2820 or pms:KNP414_03467 or rum:CK1_37580 or byl:A4V09_02100 or noa:BKM31_32915.
- beta-D-Glucose 1-phosphate <-> beta-D-Glucose 6-phosphate in the cytosol. beta-D-Glucose 1-phosphate 1,6-phosphomutase (EC 5.4.2.6), encoded by aarg:Aargi30884_05980 or cbut:ATN24_19360.
- Amylose + Glucose-1-phosphate <-> Starch + Phosphate in the cytosol. 1,4-alpha-D-Glucan:orthophosphate alpha-D-glucosyltransferase (EC 2.4.1.1), encoded by rum:CK1_29460 or theu:HPC62_18380 or rum:CK1_26240 or smr:Smar_1392 or let:O77CONTIG1_04657 or rum:CK1_37530 or rgn:RGna_08515.
- H+ + UDPglucuronate -> UDP-xylose + CO2 in the cytosol. Udp-Glucuronate Decarboxylase (EC 4.1.1.35), encoded by bbe:BBR47_05560.
- Maltose <-> TRHL in the cytosol. Maltose alpha-D-glucosylmutase (EC 5.4.99.16), encoded by ccb:Clocel_4279.
- Sucrose + Protein N-pros-phosphohistidine <-> 6-Phosphosucrose + Protein histidine in the cytosol. R06212 (EC 2.7.1.69), encoded by rum:CK1_30570.
- 6-Phosphosucrose + H2O <-> D-glucose-6-phosphate + D-Fructose in the cytosol. Beta-Fructofuranosidase (EC 3.2.1.26), encoded by blab:EYS05_06365.
- Maltose + Protein N-pros-phosphohistidine <-> maltose-6-phosphate + Protein histidine in the cytosol. Protein-N(pai)-phosphohistidine:sugar N(pai)-phosphotransferase (EC 2.7.1.69), encoded by caer:CSV91_06825.

Genes: rum:CK1_17010, rum:CK1_17000, rgn:RGna_12125, rum:CK1_17780, saca:FFV09_16835, rum:CK1_35610, est:DN752_13825, blab:EYS05_16300, blab:EYS05_06365, rob:CK5_31770, slu:KE3_1873, now:GBF35_11770, rob:CK5_16390, ere:EUBREC_2820, pms:KNP414_03467, rum:CK1_37580, byl:A4V09_02100, noa:BKM31_32915, csh:Closa_0952, rob:CK5_14090, aarg:Aargi30884_05980, cbut:ATN24_19360, rum:CK1_29460, theu:HPC62_18380, rum:CK1_26240, smr:Smar_1392, let:O77CONTIG1_04657, rum:CK1_37530, rgn:RGna_08515, blab:EYS05_01115, rum:CK1_23460, bbe:BBR47_05560, ccb:Clocel_4279, rum:CK1_30570, elp:P12B_c3817, caer:CSV91_06825